Glucocorticoid biosynthesis in Homo sapiens
Subsystem of blankName (QuantitativeBiology/ai-hackathon-humangem), a genome-scale metabolic model of Homo sapiens. It holds 11 reactions and 8 genes.

reaction | equation | compartment | EC | gene rule | PMID
MAR01979: Pregnenolone:NAD+ 3-oxidoreductase | NAD+ + pregnenolone => H+ + NADH + pregn-5-ene-3,20-dione | cytosol | 1.1.1.145 | HSD3B1 or HSD3B2 | 2243100, 2770297, 1944309, 12832414
MAR01980 | pregn-5-ene-3,20-dione => progesterone | cytosol | 5.3.3.1 | HSD3B1 or HSD3B2 | 2243100, 2770297, 1944309, 12832414
MAR01981 | H+ + NADPH + O2 + progesterone => 17alpha-hydroxyprogesterone + H2O + NADP+ | cytosol | 1.14.99.9 | CYP17A1 | 10406467
MAR01985 | 17alpha-hydroxyprogesterone + NADPH + O2 => 4-androstene-3,17-dione + acetate + H2O + NADP+ | cytosol | 1.14.99.- | CYP17A1 or BCO2 | 7578007, 10049998, 10049998, 7578007
MAR01988 | 17alpha-hydroxyprogesterone + H+ + NADPH + O2 => 11-deoxycortisol + H2O + NADP+ | cytosol | 1.14.99.10 | CYP21A2 | 3487786, 3038528
MAR01987 | 17alpha-hydroxyprogesterone + NADPH + O2 <=> 4-androstene-3,17-dione + acetate + H2O + NADP+ | endoplasmic reticulum | 1.14.99.- | CYP17A1 or BCO2 | 7578007, 10049998, 10049998, 7578007
MAR01995: steroid,reduced ferredoxin:oxygen oxidoreductase (11-hydroxylating) | 11-deoxycortisol + H+ + NADPH + O2 => cortisol + H2O + NADP+ | mitochondria | 1.14.15.4 | CYP11B1 or CYP11B2 | 2592361, 1741400, 9536209
MAR02000 | cortisol + H+ + 2 NADPH + O2 => 11beta-hydroxyandrost-4-ene-3,17-dione + acetate + 2 H2O + 2 NADP+ | mitochondria | 1.14.15.4, 1.14.99.- | CYP17A1 or CYP11B1 or CYP11B2 or BCO2 | 10049998
MAR01996: Cortisol:NADP+ 11-oxidoreductase | cortisol + NADP+ => cortisone + H+ + NADPH | cytosol | 1.1.1.146 | HSD11B1 | 1885595
MAR01999 | cortisol + H+ + 2 NADPH + O2 => 11beta-hydroxyandrost-4-ene-3,17-dione + acetate + 2 H2O + 2 NADP+ | cytosol | 1.14.15.4, 1.14.99.9 | CYP17A1 or CYP11B1 or CYP11B2 or BCO2 | 10049998
MAR02001 | cortisol + H+ + 2 NADPH + O2 => 11beta-hydroxyandrost-4-ene-3,17-dione + acetate + 2 H2O + 2 NADP+ | endoplasmic reticulum | 1.14.15.4, 1.14.99.- | CYP17A1 or CYP11B1 or CYP11B2 or BCO2 | 10049998